Model Exported from COBRA Toolbox (felipeg210303/GEMcompare): Folate biosynthesis
Organism: Bacillus subtilis subsp. subtilis str. 168
3 reactions and 3 genes.

reaction | equation | compartment | EC | gene rule | PMID
R09959: 7,8-dihydroneopterin3'-triphosphateacetaldehyde-lyase(6-carboxy-5,6,7,8-tetrahydropterinandtriphosphate-forming) | 2-Amino-4-hydroxy-6-(erythro-1,2,3-trihydroxypropyl)dihydropteridine triphosphate|6-(L-erythro-1,2-Dihydroxypropyl 3-triphosphate)-7,8-dihydropterin|6-[(1S,2R)-1,2-Dihydroxy-3-triphosphooxypropyl]-7,8-dihydropterin|2-amino-4-hydroxy-6-(erythro-1,2,3-trihydroxypropyl)dihydropteridine triphosphate|2-Amino-4-hydroxy-6--erythro-1-2-3-trihydroxypropyldihydropteridinetriphosphate|7,8-Dihydroneopterin 3'-triphosphate + H2O|Water|HO-|OH-|h2o -> Acetaldehyde|Ethanal|acetaldehyde|AALD + 6-Carboxy-5,6,7,8-tetrahydropterin | 6-Carboxytetrahydropterin + Triphosphate|Inorganic triphosphate|Tripolyphosphate | unknown or cytosol or extracellular | - | cypC [BSU02100] | -
R10002: 6-carboxy-5,6,7,8-tetrahydropterinammonia-lyase | 6-Carboxy-5,6,7,8-tetrahydropterin | 6-Carboxytetrahydropterin -> 7-Carboxy-7-carbaguanine | 7-Carboxy-7-deazaguanine + NH3|Ammonia|Ammonium|NH4+|NH4plus|nh4+ | unknown or cytosol or extracellular | - | queC [BSU13720] | -
R09978: 7-carboxy-7-carbaguanine:ammonialigase(ADP-forming) | 7-Carboxy-7-carbaguanine | 7-Carboxy-7-deazaguanine + ATP|Adenosine 5'-triphosphate|atp + NH3|Ammonia|Ammonium|NH4+|NH4plus|nh4+ -> ADP|Adenosine 5'-diphosphate|adp + H2O|Water|HO-|OH-|h2o + Orthophosphate|Phosphate|Phosphoric acid|Orthophosphoric acid|phosphate|pi + 7-Cyano-7-carbaguanine | 7-Cyano-7-deazaguanine | unknown or cytosol or extracellular | - | queD [BSU13730] | -